AGORA2 Staphylococcus aureus M0340: Methionine and cysteine metabolism
Organism: Staphylococcus aureus M0340
19 reactions and 21 genes.

1. Methyltransferase, EC 2.1.1.-
   5 Methyltetrahydropteroyltri L glutamate + S-Adenosyl-L-homocysteine + H+ <-> S-Adenosyl-L-methionine + Tetrahydropteroyltri L glutamate  (cytosol)
   Genes: SYQ_RS08665
   MetaNetX MNXR29256

2. S-adenosylhomocysteine nucleosidase reversible, EC 3.2.2.9
   S-Adenosyl-L-homocysteine + H2O <-> Adenine + S-Ribosyl-L-homocysteine  (cytosol)
   Genes: SYQ_RS15630 and SYQ_RS15630
   MetaNetX MNXR579

3. S-ribosylhomocysteine cleavage enzyme, EC 4.4.1.21
   S-Ribosyl-L-homocysteine -> 4,5-dihydroxy-2,3-pentanedione + L-homocysteine  (cytosol)
   Genes: SYQ_RS03720
   MetaNetX MNXR4623

4. Cystathionine Beta-Synthase, EC 4.2.1.22
   L-homocysteine + L-serine -> L-cystathionine + H2O  (cytosol)
   Genes: 1157024.3.1121_8.peg or 1157024.3.1175_5.peg
   Rhea 10115; KEGG R01290; MetaNetX MNXR97019

5. Cystathionine G-Lyase, EC 4.4.1.1
   L-cystathionine + H2O -> 2-Oxobutanoate + L-cysteine + Ammonium  (cytosol)
   Genes: SYQ_RS09190
   Rhea 14008; KEGG R01001; MetaNetX MNXR97012

6. O-succinylhomoserine lyase (elimination), reversible, EC 4.2.99.9
   H2O + O-Succinyl-L-homoserine <-> 2-Oxobutanoate + H+ + Ammonium + Succinate  (cytosol)
   Genes: SYQ_RS08680
   MetaNetX MNXR84197

7. O-succinylhomoserine lyase reversible, EC 4.2.99.9
   L-cysteine + O-Succinyl-L-homoserine <-> L-cystathionine + H+ + Succinate  (cytosol)
   Genes: SYQ_RS08680
   MetaNetX MNXR15065

8. cystathionine b-lyase, EC 4.4.1.8
   L-cystathionine + H2O -> L-homocysteine + Ammonium + Pyruvate  (cytosol)
   Genes: 1157024.3.1022_18.peg
   MetaNetX MNXR93712

9. Methionine Synthase, EC 2.1.1.13
   5-Methyltetrahydrofolate + L-homocysteine -> H+ + L-methionine + 5,6,7,8-Tetrahydrofolate  (cytosol)
   Rhea 11175; KEGG R00946; MetaNetX MNXR101481

10. Methionine Adenosyltransferase, EC 2.5.1.6
   ATP + H2O + L-methionine -> S-Adenosyl-L-methionine + phosphate + Diphosphate  (cytosol)
   Genes: SYQ_RS16610
   Rhea 21083; KEGG R00177; MetaNetX MNXR101407

11. L-methionine-S-oxide reductase, reversible, EC 1.8.4.13, 1.8.4.14
   L-Methionine Sulfoxide + Reduced thioredoxin <-> H2O + L-methionine + Oxidized thioredoxin  (cytosol)
   Genes: SYQ_RS06665 or SYQ_RS14400
   MetaNetX MNXR83306

12. cysteine synthase (Thiosulfate), EC 2.5.1.47
   O-Acetyl-L-serine + Reduced thioredoxin + thiosulfate(2-) <-> Acetate + L-cysteine + H+ + Sulfite + Oxidized thioredoxin  (cytosol)
   Genes: SYQ_RS07410 or SYQ_RS09500
   MetaNetX MNXR82091

13. Cysteine Desulfhydrase, EC 4.4.1.1
   L-cysteine + H2O -> Hydrogen sulfide + Ammonium + Pyruvate  (cytosol)
   Genes: SYQ_RS09190 or SYQ_RS08675
   MetaNetX MNXR82085

14. cysteine synthase, EC 2.5.1.47
   O-Acetyl-L-serine + Hydrogen sulfide -> Acetate + L-cysteine + H+  (cytosol)
   Genes: 1157024.3.1121_8.peg or 1157024.3.1175_5.peg
   MetaNetX MNXR30965

15. O-Acetyl-L-homoserine succinate-lyase (adding cysteine), EC 2.5.1.48
   O-Acetyl-L-homoserine + L-cysteine -> Acetate + L-cystathionine + H+  (cytosol)
   Genes: 1157024.3.1023.peg
   MetaNetX MNXR79604

16. 5 methyltetrahydropteroyltriglutamate homocysteine S methyltransferase, EC 2.1.1.14
   5 Methyltetrahydropteroyltri L glutamate + L-homocysteine -> L-methionine + Tetrahydropteroyltri L glutamate  (cytosol)
   Genes: 1157024.3.1020_18.peg
   MetaNetX MNXR7613

17. homoserine O-trans-acetylase, EC 2.3.1.31
   Acetyl-CoA + L-homoserine <-> O-Acetyl-L-homoserine + CoA  (cytosol)
   Genes: 1157024.3.693.peg
   MetaNetX MNXR3046

18. Serine acetyltransferase (EC 2.3.1.30)
   Acetyl-CoA + L-serine -> O-Acetyl-L-serine + CoA  (cytosol)
   Genes: 1157024.3.1191_1.peg or 1157024.3.2064_3.peg
   MetaNetX MNXR4808

19. L-Serine Ammonia-Lyase Ec:4.3.1.17
   L-serine -> Ammonium + Pyruvate  (cytosol)
   Genes: SYQ_RS05940 and SYQ_RS05935
   MetaNetX MNXR84190